Vitamin B2 metabolism in Escherichia coli P0305260 7
Subsystem of AGORA2 Escherichia coli P0305260 7, a genome-scale metabolic model of Escherichia coli P0305260 7, version 2.01. It holds 14 reactions and 13 genes.

1. 3,4-Dihydroxy-2-butanone-4-phosphate synthase, EC 4.1.99.12
   D-ribulose 5-phosphate(2-) => 3,4-dihydroxy-2-butanone 4-phosphate + Formate + H+  (cytosol)
   Genes: 1116081.3.3237_6.peg

2. riboflavin synthase, EC 2.5.1.9
   4-(1-D-Ribitylamino)-5-aminouracil + 3,4-dihydroxy-2-butanone 4-phosphate => 6,7-Dimethyl-8-(1-D-ribityl)lumazine + 2 H2O + phosphate  (cytosol)
   Genes: 1116081.3.476_8.peg

3. riboflavin synthase, EC 2.5.1.9
   2 6,7-Dimethyl-8-(1-D-ribityl)lumazine => 4-(1-D-Ribitylamino)-5-aminouracil + Riboflavin  (cytosol)
   Genes: 1116081.3.1759_10.peg

4. Riboflavin Kinase, EC 2.7.1.26
   ATP + Riboflavin => ADP + FMN + H+  (cytosol)
   Genes: 1116081.3.8_17_19.peg

5. FMN Adenylyltransferase, EC 2.7.7.2
   ATP + FMN + H+ => FAD + Diphosphate  (cytosol)
   Genes: 1116081.3.8_17_19.peg

6. FMN reductase, EC 1.5.1.29
   FMN + H+ + NADH => Reduced FMN + NAD+  (cytosol)
   Genes: ECP03052607_RS05165

7. diaminohydroxyphosphoribosylaminopryrimidine deaminase (25drapp), EC 3.5.4.26
   2,5-Diamino-6-(ribosylamino)-4-(3H)-pyrimidinone 5-phosphate + H2O + H+ => 5-Amino-6-(5-phosphoribosylamino)uracil + Ammonium  (cytosol)
   Genes: 1116081.3.475_2_5.peg

8. 5-amino-6-(5-phosphoribosylamino)uracil reductase, EC 1.1.1.193
   5-Amino-6-(5-phosphoribosylamino)uracil + H+ + NADPH => 5-Amino-6-(5-phosphoribitylamino)uracil + NADP+  (cytosol)
   Genes: 1116081.3.475_2_5.peg

9. pyrimidine phosphatase, EC 3.1.3.-
   5-Amino-6-(5-phosphoribitylamino)uracil + H2O => 4-(1-D-Ribitylamino)-5-aminouracil + phosphate  (cytosol)

10. Ferroxidase, EC 1.16.3.1
   4 Fe2+ + 4 H+ + O2 => 4 Fe3+ + 2 H2O  (cytosol)
   Genes: ECP03052607_RS04515

11. GTP cyclohydrolase II, EC 3.5.4.25
   GTP + 3 H2O => 2,5-Diamino-6-hydroxy-4-(5-phosphoribosylamino)-pyrimidine + Formate + 2 H+ + Diphosphate  (cytosol)
   Genes: 1116081.3.1406.peg

12. diaminohydroxyphosphoribosylaminopyrimidine deaminase, EC 3.5.4.26
   2,5-Diamino-6-hydroxy-4-(5-phosphoribosylamino)-pyrimidine + H2O + H+ => 5-Amino-6-(5-phosphoribosylamino)uracil + Ammonium  (cytosol)
   Genes: ECP03052607_RS02425 and ECP03052607_RS02425

13. GTP diphosphokinase, EC 2.7.6.5
   ATP + GTP => AMP + Guanosine 3-diphosphate 5-triphosphate + H+  (cytosol)
   Genes: ECP03052607_RS15080 or ECP03052607_RS19670

14. 5-Nucleotidase (dTMP), EC 3.1.3.35, 3.1.3.5, 3.1.3.89
   H2O + NMN => phosphate + N-Ribosylnicotinamide  (cytosol)
   Genes: ECP03052607_RS02760 or ECP03052607_RS21895